Pyrimidine metabolism in Ruminococcus sp. CAG:330 (metagenomic species pangenome msp_0282)
Subsystem of Gut microbiome atlas model msp_0282, a genome-scale metabolic model of Ruminococcus sp. CAG:330 (metagenomic species pangenome msp_0282). It holds 46 reactions.
The model file names no subsystems; reactions are grouped by the subsystem or pathway that their identifiers have in BiGG, VMH, KEGG or MetaCyc, so a group may be only a fragment of its pathway.

- H2O + CMP <=> ribose-5-phosphate + Cytosine in the cytosol. Cytidine-5'-monophosphate phosphoribo(deoxyribo)hydrolase (EC 3.2.2.10), no gene assigned.
- Phosphate + H+ + Cytidine <=> Cytosine + Ribose 1-phosphate in the cytosol. Cytidine:orthophosphate alpha-D-ribosyltransferase (EC 2.4.2.2), no gene assigned.
- Phosphate + H+ + Uridine <=> Uracil + Ribose 1-phosphate in the cytosol. Uridine:orthophosphate ribosyltransferase (EC 2.4.2.2, 2.4.2.3), no gene assigned.
- Uracil + PRPP => PPi + UMP in the cytosol. UMP:pyrophosphate phosphoribosyltransferase (EC 2.4.2.9), no gene assigned.
- ATP + UMP <=> ADP + UDP in the cytosol. ATP:nucleoside-phosphate phosphotransferase (EC 2.7.4.4, 2.7.4.14, 2.7.4.22, 2.7.4.-), no gene assigned.
- H2O + UMP => Phosphate + H+ + Uridine in the cytosol. Uridine 5'-monophosphate phosphohydrolase (EC 3.1.3.5, 3.1.3.5), no gene assigned.
- ATP + Uridine => ADP + UMP in the cytosol. ATP:uridine 5'-phosphotransferase (EC 2.7.1.48), no gene assigned.
- H+ + Orotidylic acid <=> CO2 + UMP in the cytosol. Orotidine-5'-phosphate carboxy-lyase (EC 4.1.1.23), no gene assigned.
- UTP + Uridine => UDP + UMP in the cytosol. UTP:uridine 5'-phosphotransferase (EC 2.7.1.48), no gene assigned.
- GTP + Uridine => GDP + UMP in the cytosol. GTP:uridine 5'-phosphotransferase (EC 2.7.1.48), no gene assigned.
- ITP + Uridine => IDP + UMP in the cytosol. ITP:uridine 5'-phosphotransferase (EC 2.7.1.48), no gene assigned.
- dGTP + Uridine => UMP + dGDP in the cytosol. dGTP:uridine 5'-phosphotransferase (EC 2.7.1.48), no gene assigned.
- Uridine + dUTP => UMP + dUDP in the cytosol. dUTP:uridine 5'-phosphotransferase (EC 2.7.1.48), no gene assigned.
- ATP + dUMP <=> ADP + dUDP in the cytosol. ATP:dTMP phosphotransferase (EC 2.7.4.4, 2.7.4.9), no gene assigned.
- NADH + H+ + Uracil => NAD + Hydrouracil in the cytosol. 5,6-Dihydrouracil:NAD+ oxidoreductase (EC 1.3.1.1), no gene assigned.
- H2O + Hydrouracil => H+ + 3-Ureidopropanoate in the cytosol. 5,6-Dihydrouracil amidohydrolase (EC 3.5.2.2), no gene assigned.
- H2O + 2 H+ + 3-Ureidopropanoate => CO2 + NH3 + beta-Alanine in the cytosol. N-Carbamoyl-beta-alanine amidohydrolase (EC 3.5.1.6), no gene assigned.
- Phosphate + H+ + Deoxyuridine <=> Uracil + deoxyribose-1-phosphate in the cytosol. deoxyuridine:orthophosphate 2-deoxy-D-ribosyltransferase (EC 2.4.2.1, 2.4.2.4, 2.4.2.23, 2.4.2.2), no gene assigned.
- Phosphate + H+ + Thymidine <=> Thymine + deoxyribose-1-phosphate in the cytosol. Thymidine:orthophosphate deoxyribosyltransferase (EC 2.4.2.4), no gene assigned.
- NADH + H+ + Thymine => NAD + Dihydrothymine in the cytosol. 5,6-Dihydrothymine:NAD+ oxidoreductase (EC 1.3.1.1), no gene assigned.
- H2O + Dihydrothymine => H+ + 3-Ureidoisobutyrate in the cytosol. 5,6-Dihydrothymine amidohydrolase (EC 3.5.2.2), no gene assigned.
- H2O + 2 H+ + 3-Ureidoisobutyrate => CO2 + NH3 + 3-Aminoisobutanoate in the cytosol. 3-Ureidoisobutyrate amidohydrolase (EC 3.5.1.6), no gene assigned.
- H2O + CMP => Phosphate + H+ + Cytidine in the cytosol. Cytidine-5'-monophosphate phosphohydrolase (EC 3.1.3.5, 3.1.3.5), no gene assigned.
- ATP + Cytidine => ADP + CMP in the cytosol. ATP:cytidine 5'-phosphotransferase (EC 2.7.1.48), no gene assigned.
- UTP + Cytidine => UDP + CMP in the cytosol. UTP:cytidine 5'-phosphotransferase (EC 2.7.1.48), no gene assigned.
- GTP + Cytidine => GDP + CMP in the cytosol. GTP:cytidine 5'-phosphotransferase (EC 2.7.1.48), no gene assigned.
- ITP + Cytidine => CMP + IDP in the cytosol. ITP:cytidine 5'-phosphotransferase (EC 2.7.1.48), no gene assigned.
- H2O + H+ + Cytidine => NH3 + Uridine in the cytosol. Cytidine aminohydrolase (EC 3.5.4.5), no gene assigned.
- dGTP + Cytidine => CMP + dGDP in the cytosol. dGTP:cytidine 5'-phosphotransferase (EC 2.7.1.48), no gene assigned.
- dUTP + Cytidine => CMP + dUDP in the cytosol. dUTP:cytidine 5'-phosphotransferase (EC 2.7.1.48), no gene assigned.
- ATP + CMP <=> ADP + CDP in the cytosol. ATP:CMP phosphotransferase (EC 2.7.4.14), no gene assigned.
- H2O + 2 ATP + L-Glutamine + H2CO3 => 2 ADP + Phosphate + L-Glutamate + H+ + Carbamoylphosphate in the cytosol. Carbon-dioxide:L-glutamine amido-ligase (ADP-forming, (EC 6.3.5.5), no gene assigned.
- L-Aspartate + Carbamoylphosphate => Phosphate + 2 H+ + N-Carbamoyl-L-aspartate in the cytosol. Carbamoyl-phosphate:L-aspartate carbamoyltransferase (EC 2.1.3.2), no gene assigned.
- H2O + S-Dihydroorotate <=> H+ + N-Carbamoyl-L-aspartate in the cytosol. (S)-Dihydroorotate amidohydrolase (EC 3.5.2.3), no gene assigned.
- H2O + UppppU => UTP + UMP in the cytosol. P1,P4-Bis(5'-nucleosyl)-tetraphosphate nucleotidohydrolase (EC 3.6.1.17), no gene assigned.
- ATP + NH3 + UTP <=> ADP + Phosphate + CTP + 2 H+ in the cytosol. UTP:ammonia ligase(ADP-forming) (EC 6.3.4.2), no gene assigned.
- H2O + ATP + L-Glutamine + UTP => ADP + Phosphate + L-Glutamate + CTP + 2 H+ in the cytosol. UTP:ammonia ligase(ADP-forming) (EC 6.3.4.2), no gene assigned.
- UTP + trdrd => H2O + dUTP + trdox in the cytosol. Ribonucleotide reductase: UTP (EC 1.17.4.2), no gene assigned.
- H2O + dUTP => PPi + dUMP in the cytosol. dUTP nucleotidohydrolase (EC 3.6.1.19, 3.6.1.23), no gene assigned.
- H2O + dUMP => Phosphate + H+ + Deoxyuridine in the cytosol. 5'-nucleotidase (dUMP) (EC 3.1.3.5, 3.1.3.5), no gene assigned.
- ATP + Deoxyuridine => ADP + dUMP in the cytosol. ATP:deoxyuridine 5'-phosphotransferase (EC 2.7.1.21), no gene assigned.
- NADH + H+ + Orotate => NAD + S-Dihydroorotate in the cytosol. (S)-Dihydroorotate:(acceptor) oxidoreductase (EC 1.3.1.14, 1.3.99.11, 1.3.3.2), no gene assigned.
- PRPP + Orotate => PPi + Orotidylic acid in the cytosol. Orotidine-5'-phosphate:pyrophosphate phosphoribosyltransferase (EC 2.4.2.10), no gene assigned.
- ATP + dTMP <=> ADP + dTDP in the cytosol. ATP:dTMP phosphotransferase (EC 2.7.4.12, 2.7.4.9), no gene assigned.
- H2O + H+ + Deoxycytidine => NH3 + Deoxyuridine in the cytosol. Deoxycytidine aminohydrolase (EC 3.5.4.14, 3.5.4.5), no gene assigned.
- NADP + trdrd => NADPH + H+ + trdox in the cytosol. TRDR (EC 1.6.4.5, 1.8.1.9), no gene assigned.